modelPP_BGL (edkerk/pcSecYeastSpecies): Reactions with no subsystem (part 59 of 122)
Organism: Komagataella phaffii GS115
18080 reactions and 849 genes.

- 1820 H2O + 1820 ATP + PAS_chr1-4_0153_subunit → 1820 H+ + 1820 Phosphate + 54 L-Glutamine + 81 L-Glutamate + 1820 ADP + 17 L-Methionine + 99 L-Serine + 92 L-Alanine + 102 L-Aspartate + 91 Glycine + 61 L-Asparagine + 65 L-Arginine + 14 L-Tryptophan + 54 L-Phenylalanine + 90 L-Lysine + 51 L-Tyrosine + 86 L-Threonine + 7 L-Cysteine + 153 L-Leucine + 25 L-Histidine + 101 L-Valine + 74 L-Proline + 84 L-Isoleucine in the cytoplasm. r_PAS_chr1-4_0153_subunit_degradation, no gene assigned.
- PAS_chr1-4_0160_peptide → PAS_chr1-4_0160_folding in the cytoplasm. PAS_chr1-4_0160 folding into c, no gene assigned.
- PAS_chr1-4_0160_folding → PAS_chr1-4_0160_misfolding in the cytoplasm. PAS_chr1-4_0160 Misfolding, no gene assigned.
- PAS_chr1-4_0160_misfolding → PAS_chr1-4_0160_subunit in the cytoplasm. PAS_chr1-4_0160 Misfolding, no gene assigned.
- 1095 H2O + 1095 ATP + PAS_chr1-4_0160_subunit → 1095 H+ + 1095 Phosphate + 36 L-Glutamine + 62 L-Glutamate + 1095 ADP + 15 L-Methionine + 60 L-Serine + 80 L-Alanine + 51 L-Aspartate + 51 Glycine + 25 L-Asparagine + 34 L-Arginine + 3 L-Tryptophan + 27 L-Phenylalanine + 54 L-Lysine + 26 L-Tyrosine + 52 L-Threonine + 14 L-Cysteine + 82 L-Leucine + 13 L-Histidine + 75 L-Valine + 40 L-Proline + 44 L-Isoleucine in the cytoplasm. r_PAS_chr1-4_0160_subunit_degradation, no gene assigned.
- PAS_chr1-4_0181_peptide → PAS_chr1-4_0181_folding in the cytoplasm. PAS_chr1-4_0181 folding into c, no gene assigned.
- PAS_chr1-4_0181_folding → PAS_chr1-4_0181_misfolding in the cytoplasm. PAS_chr1-4_0181 Misfolding, no gene assigned.
- PAS_chr1-4_0181_misfolding → PAS_chr1-4_0181_subunit in the cytoplasm. PAS_chr1-4_0181 Misfolding, no gene assigned.
- 538 H2O + 538 ATP + PAS_chr1-4_0181_subunit → 538 H+ + 538 Phosphate + 17 L-Glutamine + 24 L-Glutamate + 538 ADP + 11 L-Methionine + 37 L-Serine + 18 L-Alanine + 26 L-Aspartate + 23 Glycine + 23 L-Asparagine + 20 L-Arginine + 3 L-Tryptophan + 9 L-Phenylalanine + 28 L-Lysine + 16 L-Tyrosine + 15 L-Threonine + 7 L-Cysteine + 34 L-Leucine + 18 L-Histidine + 29 L-Valine + 30 L-Proline + 27 L-Isoleucine in the cytoplasm. r_PAS_chr1-4_0181_subunit_degradation, no gene assigned.
- PAS_chr1-4_0187_peptide → PAS_chr1-4_0187_translocate_1 in the cytoplasm. PAS_chr1-4_0187_Post_translation_PSTA_sec_RAC_complex, no gene assigned.
- H2O + ATP + PAS_chr1-4_0187_translocate_1 → H+ + Phosphate + ADP + PAS_chr1-4_0187_translocate_2 in the cytoplasm. PAS_chr1-4_0187_Post_translation_PSTA_sec_Ssa1_Ydj1_Snl1_complex, no gene assigned.
- PAS_chr1-4_0187_translocate_2 → PAS_chr1-4_0187_translocate_3 in the cytoplasm. PAS_chr1-4_0187_Post_translation_PSTA_sec_SEC61SEC63C_complex, no gene assigned.
- PAS_chr1-4_0188_peptide → PAS_chr1-4_0188_folding in the cytoplasm. PAS_chr1-4_0188 folding into c, no gene assigned.
- PAS_chr1-4_0188_folding → PAS_chr1-4_0188_misfolding in the cytoplasm. PAS_chr1-4_0188 Misfolding, no gene assigned.
- PAS_chr1-4_0188_misfolding → PAS_chr1-4_0188_subunit in the cytoplasm. PAS_chr1-4_0188 Misfolding, no gene assigned.
- 513 H2O + 513 ATP + PAS_chr1-4_0188_subunit → 513 H+ + 513 Phosphate + 24 L-Glutamine + 33 L-Glutamate + 513 ADP + 6 L-Methionine + 24 L-Serine + 25 L-Alanine + 14 L-Aspartate + 21 Glycine + 19 L-Asparagine + 12 L-Arginine + 5 L-Tryptophan + 21 L-Phenylalanine + 30 L-Lysine + 16 L-Tyrosine + 24 L-Threonine + 2 L-Cysteine + 37 L-Leucine + 6 L-Histidine + 32 L-Valine + 19 L-Proline + 26 L-Isoleucine in the cytoplasm. r_PAS_chr1-4_0188_subunit_degradation, no gene assigned.
- PAS_chr1-4_0194_peptide → PAS_chr1-4_0194_translocate_1 in the cytoplasm. PAS_chr1-4_0194_Post_translation_PSTA_sec_RAC_complex, no gene assigned.
- H2O + ATP + PAS_chr1-4_0194_translocate_1 → H+ + Phosphate + ADP + PAS_chr1-4_0194_translocate_2 in the cytoplasm. PAS_chr1-4_0194_Post_translation_PSTA_sec_Ssa1_Ydj1_Snl1_complex, no gene assigned.
- PAS_chr1-4_0194_translocate_2 → PAS_chr1-4_0194_translocate_3 in the cytoplasm. PAS_chr1-4_0194_Post_translation_PSTA_sec_SEC61SEC63C_complex, no gene assigned.
- PAS_chr1-4_0198_peptide → PAS_chr1-4_0198_folding in the cytoplasm. PAS_chr1-4_0198 folding into c, no gene assigned.
- PAS_chr1-4_0198_folding → PAS_chr1-4_0198_misfolding in the cytoplasm. PAS_chr1-4_0198 Misfolding, no gene assigned.
- PAS_chr1-4_0198_misfolding → PAS_chr1-4_0198_subunit in the cytoplasm. PAS_chr1-4_0198 Misfolding, no gene assigned.
- 406 H2O + 406 ATP + PAS_chr1-4_0198_subunit → 406 H+ + 406 Phosphate + 11 L-Glutamine + 26 L-Glutamate + 406 ADP + 7 L-Methionine + 25 L-Serine + 18 L-Alanine + 14 L-Aspartate + 16 Glycine + 15 L-Asparagine + 16 L-Arginine + 2 L-Tryptophan + 12 L-Phenylalanine + 17 L-Lysine + 10 L-Tyrosine + 24 L-Threonine + 3 L-Cysteine + 33 L-Leucine + 4 L-Histidine + 32 L-Valine + 12 L-Proline + 17 L-Isoleucine in the cytoplasm. r_PAS_chr1-4_0198_subunit_degradation, no gene assigned.
- PAS_chr1-4_0218_peptide → PAS_chr1-4_0218_folding in the cytoplasm. PAS_chr1-4_0218 folding into c, no gene assigned.
- PAS_chr1-4_0218_folding → PAS_chr1-4_0218_misfolding in the cytoplasm. PAS_chr1-4_0218 Misfolding, no gene assigned.
- PAS_chr1-4_0218_misfolding → PAS_chr1-4_0218_subunit in the cytoplasm. PAS_chr1-4_0218 Misfolding, no gene assigned.
- 468 H2O + 468 ATP + PAS_chr1-4_0218_subunit → 468 H+ + 468 Phosphate + 11 L-Glutamine + 21 L-Glutamate + 468 ADP + 10 L-Methionine + 25 L-Serine + 37 L-Alanine + 26 L-Aspartate + 27 Glycine + 14 L-Asparagine + 16 L-Arginine + 2 L-Tryptophan + 7 L-Phenylalanine + 26 L-Lysine + 9 L-Tyrosine + 20 L-Threonine + 4 L-Cysteine + 34 L-Leucine + 7 L-Histidine + 30 L-Valine + 14 L-Proline + 21 L-Isoleucine in the cytoplasm. r_PAS_chr1-4_0218_subunit_degradation, no gene assigned.
- PAS_chr1-4_0222_peptide → PAS_chr1-4_0222_folding in the cytoplasm. PAS_chr1-4_0222 folding into c, no gene assigned.
- PAS_chr1-4_0222_folding → PAS_chr1-4_0222_misfolding in the cytoplasm. PAS_chr1-4_0222 Misfolding, no gene assigned.
- PAS_chr1-4_0222_misfolding → PAS_chr1-4_0222_subunit in the cytoplasm. PAS_chr1-4_0222 Misfolding, no gene assigned.
- 356 H2O + 356 ATP + PAS_chr1-4_0222_subunit → 356 H+ + 356 Phosphate + 17 L-Glutamine + 19 L-Glutamate + 356 ADP + 9 L-Methionine + 13 L-Serine + 18 L-Alanine + 18 L-Aspartate + 16 Glycine + 9 L-Asparagine + 15 L-Arginine + 4 L-Tryptophan + 10 L-Phenylalanine + 22 L-Lysine + 7 L-Tyrosine + 10 L-Threonine + 3 L-Cysteine + 30 L-Leucine + 6 L-Histidine + 20 L-Valine + 13 L-Proline + 16 L-Isoleucine in the cytoplasm. r_PAS_chr1-4_0222_subunit_degradation, no gene assigned.
- PAS_chr1-4_0233_peptide → PAS_chr1-4_0233_translocate_1 in the cytoplasm. PAS_chr1-4_0233_Post_translation_PSTA_sec_RAC_complex, no gene assigned.
- H2O + ATP + PAS_chr1-4_0233_translocate_1 → H+ + Phosphate + ADP + PAS_chr1-4_0233_translocate_2 in the cytoplasm. PAS_chr1-4_0233_Post_translation_PSTA_sec_Ssa1_Ydj1_Snl1_complex, no gene assigned.
- PAS_chr1-4_0233_translocate_2 → PAS_chr1-4_0233_translocate_3 in the cytoplasm. PAS_chr1-4_0233_Post_translation_PSTA_sec_SEC61SEC63C_complex, no gene assigned.
- PAS_chr1-4_0234_peptide → PAS_chr1-4_0234_folding in the cytoplasm. PAS_chr1-4_0234 folding into c, no gene assigned.
- PAS_chr1-4_0234_folding → PAS_chr1-4_0234_misfolding in the cytoplasm. PAS_chr1-4_0234 Misfolding, no gene assigned.
- PAS_chr1-4_0234_misfolding → PAS_chr1-4_0234_subunit in the cytoplasm. PAS_chr1-4_0234 Misfolding, no gene assigned.
- 386 H2O + 386 ATP + PAS_chr1-4_0234_subunit → 386 H+ + 386 Phosphate + 11 L-Glutamine + 23 L-Glutamate + 386 ADP + 6 L-Methionine + 19 L-Serine + 19 L-Alanine + 19 L-Aspartate + 22 Glycine + 9 L-Asparagine + 12 L-Arginine + L-Tryptophan + 8 L-Phenylalanine + 23 L-Lysine + 6 L-Tyrosine + 14 L-Threonine + 7 L-Cysteine + 38 L-Leucine + 3 L-Histidine + 24 L-Valine + 15 L-Proline + 19 L-Isoleucine in the cytoplasm. r_PAS_chr1-4_0234_subunit_degradation, no gene assigned.
- PAS_chr1-4_0249_peptide → PAS_chr1-4_0249_folding in the cytoplasm. PAS_chr1-4_0249 folding into c, no gene assigned.
- PAS_chr1-4_0249_folding → PAS_chr1-4_0249_misfolding in the cytoplasm. PAS_chr1-4_0249 Misfolding, no gene assigned.
- PAS_chr1-4_0249_misfolding → PAS_chr1-4_0249_subunit in the cytoplasm. PAS_chr1-4_0249 Misfolding, no gene assigned.
- 2879 H2O + 2879 ATP + PAS_chr1-4_0249_subunit → 2879 H+ + 2879 Phosphate + 72 L-Glutamine + 162 L-Glutamate + 2879 ADP + 43 L-Methionine + 167 L-Serine + 159 L-Alanine + 125 L-Aspartate + 136 Glycine + 96 L-Asparagine + 125 L-Arginine + 24 L-Tryptophan + 87 L-Phenylalanine + 131 L-Lysine + 72 L-Tyrosine + 112 L-Threonine + 16 L-Cysteine + 202 L-Leucine + 48 L-Histidine + 164 L-Valine + 110 L-Proline + 165 L-Isoleucine in the cytoplasm. r_PAS_chr1-4_0249_subunit_degradation, no gene assigned.
- PAS_chr1-4_0253_peptide → PAS_chr1-4_0253_folding in the cytoplasm. PAS_chr1-4_0253 folding into c, no gene assigned.
- PAS_chr1-4_0253_folding → PAS_chr1-4_0253_misfolding in the cytoplasm. PAS_chr1-4_0253 Misfolding, no gene assigned.
- PAS_chr1-4_0253_misfolding → PAS_chr1-4_0253_subunit in the cytoplasm. PAS_chr1-4_0253 Misfolding, no gene assigned.
- 711 H2O + 711 ATP + PAS_chr1-4_0253_subunit → 711 H+ + 711 Phosphate + 19 L-Glutamine + 34 L-Glutamate + 711 ADP + 7 L-Methionine + 30 L-Serine + 42 L-Alanine + 39 L-Aspartate + 37 Glycine + 20 L-Asparagine + 36 L-Arginine + 4 L-Tryptophan + 20 L-Phenylalanine + 32 L-Lysine + 20 L-Tyrosine + 28 L-Threonine + L-Cysteine + 54 L-Leucine + 15 L-Histidine + 46 L-Valine + 31 L-Proline + 33 L-Isoleucine in the cytoplasm. r_PAS_chr1-4_0253_subunit_degradation, no gene assigned.
- PAS_chr1-4_0264_peptide → PAS_chr1-4_0264_folding in the cytoplasm. PAS_chr1-4_0264 folding into c, no gene assigned.
- PAS_chr1-4_0264_folding → PAS_chr1-4_0264_misfolding in the cytoplasm. PAS_chr1-4_0264 Misfolding, no gene assigned.
- PAS_chr1-4_0264_misfolding → PAS_chr1-4_0264_subunit in the cytoplasm. PAS_chr1-4_0264 Misfolding, no gene assigned.
- 734 H2O + 734 ATP + PAS_chr1-4_0264_subunit → 734 H+ + 734 Phosphate + 14 L-Glutamine + 31 L-Glutamate + 734 ADP + 6 L-Methionine + 45 L-Serine + 41 L-Alanine + 36 L-Aspartate + 53 Glycine + 22 L-Asparagine + 19 L-Arginine + 4 L-Tryptophan + 35 L-Phenylalanine + 39 L-Lysine + 18 L-Tyrosine + 36 L-Threonine + 5 L-Cysteine + 49 L-Leucine + 9 L-Histidine + 37 L-Valine + 28 L-Proline + 39 L-Isoleucine in the cytoplasm. r_PAS_chr1-4_0264_subunit_degradation, no gene assigned.
- PAS_chr1-4_0274_peptide → PAS_chr1-4_0274_translocate_1 in the cytoplasm. PAS_chr1-4_0274_Post_translation_PSTA_sec_RAC_complex, no gene assigned.
- H2O + ATP + PAS_chr1-4_0274_translocate_1 → H+ + Phosphate + ADP + PAS_chr1-4_0274_translocate_2 in the cytoplasm. PAS_chr1-4_0274_Post_translation_PSTA_sec_Ssa1_Ydj1_Snl1_complex, no gene assigned.
- PAS_chr1-4_0274_translocate_2 → PAS_chr1-4_0274_translocate_3 in the cytoplasm. PAS_chr1-4_0274_Post_translation_PSTA_sec_SEC61SEC63C_complex, no gene assigned.
- Dolichyl phosphate D-mannose + PAS_chr1-4_0274 → Dolichyl phosphate + PAS_chr1-4_0274_OG_M1 in the endoplasmic reticulum. PAS_chr1-4_0274_OG_EROG_Pmt2p_Pmt5p_Pmt1p_Pmt6p_Pmt4p_complex ER O-glycosylation, no gene assigned.
- PAS_chr1-4_0292_peptide → PAS_chr1-4_0292_folding in the cytoplasm. PAS_chr1-4_0292 folding into c, no gene assigned.
- PAS_chr1-4_0292_folding → PAS_chr1-4_0292_misfolding in the cytoplasm. PAS_chr1-4_0292 Misfolding, no gene assigned.
- PAS_chr1-4_0292_misfolding → PAS_chr1-4_0292_subunit in the cytoplasm. PAS_chr1-4_0292 Misfolding, no gene assigned.
- 540 H2O + 540 ATP + PAS_chr1-4_0292_subunit → 540 H+ + 540 Phosphate + 9 L-Glutamine + 25 L-Glutamate + 540 ADP + 6 L-Methionine + 24 L-Serine + 47 L-Alanine + 25 L-Aspartate + 40 Glycine + 21 L-Asparagine + 11 L-Arginine + L-Tryptophan + 21 L-Phenylalanine + 40 L-Lysine + 4 L-Tyrosine + 16 L-Threonine + 43 L-Leucine + 6 L-Histidine + 42 L-Valine + 16 L-Proline + 20 L-Isoleucine in the cytoplasm. r_PAS_chr1-4_0292_subunit_degradation, no gene assigned.
- PAS_chr1-4_0293_peptide → PAS_chr1-4_0293_folding in the cytoplasm. PAS_chr1-4_0293 folding into c, no gene assigned.
- PAS_chr1-4_0293_folding → PAS_chr1-4_0293_misfolding in the cytoplasm. PAS_chr1-4_0293 Misfolding, no gene assigned.
- PAS_chr1-4_0293_misfolding → PAS_chr1-4_0293_subunit in the cytoplasm. PAS_chr1-4_0293 Misfolding, no gene assigned.
- 461 H2O + 461 ATP + PAS_chr1-4_0293_subunit → 461 H+ + 461 Phosphate + 15 L-Glutamine + 30 L-Glutamate + 461 ADP + 6 L-Methionine + 29 L-Serine + 13 L-Alanine + 35 L-Aspartate + 19 Glycine + 18 L-Asparagine + 14 L-Arginine + 4 L-Tryptophan + 15 L-Phenylalanine + 25 L-Lysine + 9 L-Tyrosine + 12 L-Threonine + 3 L-Cysteine + 46 L-Leucine + 11 L-Histidine + 21 L-Valine + 13 L-Proline + 18 L-Isoleucine in the cytoplasm. r_PAS_chr1-4_0293_subunit_degradation, no gene assigned.
- PAS_chr1-4_0295_peptide → PAS_chr1-4_0295_folding in the cytoplasm. PAS_chr1-4_0295 folding into c, no gene assigned.
- PAS_chr1-4_0295_folding → PAS_chr1-4_0295_misfolding in the cytoplasm. PAS_chr1-4_0295 Misfolding, no gene assigned.
- PAS_chr1-4_0295_misfolding → PAS_chr1-4_0295_subunit in the cytoplasm. PAS_chr1-4_0295 Misfolding, no gene assigned.
- 2442 H2O + 2442 ATP + PAS_chr1-4_0295_subunit → 2442 H+ + 2442 Phosphate + 78 L-Glutamine + 154 L-Glutamate + 2442 ADP + 33 L-Methionine + 149 L-Serine + 168 L-Alanine + 97 L-Aspartate + 145 Glycine + 75 L-Asparagine + 72 L-Arginine + 21 L-Tryptophan + 65 L-Phenylalanine + 132 L-Lysine + 64 L-Tyrosine + 104 L-Threonine + 15 L-Cysteine + 157 L-Leucine + 27 L-Histidine + 131 L-Valine + 81 L-Proline + 112 L-Isoleucine in the cytoplasm. r_PAS_chr1-4_0295_subunit_degradation, no gene assigned.
- PAS_chr1-4_0303_peptide → PAS_chr1-4_0303_folding in the cytoplasm. PAS_chr1-4_0303 folding into c, no gene assigned.
- PAS_chr1-4_0303_folding → PAS_chr1-4_0303_misfolding in the cytoplasm. PAS_chr1-4_0303 Misfolding, no gene assigned.
- PAS_chr1-4_0303_misfolding → PAS_chr1-4_0303_subunit in the cytoplasm. PAS_chr1-4_0303 Misfolding, no gene assigned.
- 447 H2O + 447 ATP + PAS_chr1-4_0303_subunit → 447 H+ + 447 Phosphate + 16 L-Glutamine + 30 L-Glutamate + 447 ADP + 10 L-Methionine + 26 L-Serine + 17 L-Alanine + 21 L-Aspartate + 26 Glycine + 10 L-Asparagine + 19 L-Arginine + L-Tryptophan + 9 L-Phenylalanine + 22 L-Lysine + 7 L-Tyrosine + 18 L-Threonine + 8 L-Cysteine + 45 L-Leucine + 7 L-Histidine + 22 L-Valine + 9 L-Proline + 22 L-Isoleucine in the cytoplasm. r_PAS_chr1-4_0303_subunit_degradation, no gene assigned.
- PAS_chr1-4_0314_peptide → PAS_chr1-4_0314_folding in the cytoplasm. PAS_chr1-4_0314 folding into c, no gene assigned.
- PAS_chr1-4_0314_folding → PAS_chr1-4_0314_misfolding in the cytoplasm. PAS_chr1-4_0314 Misfolding, no gene assigned.
- PAS_chr1-4_0314_misfolding → PAS_chr1-4_0314_subunit in the cytoplasm. PAS_chr1-4_0314 Misfolding, no gene assigned.
- 460 H2O + 460 ATP + PAS_chr1-4_0314_subunit → 460 H+ + 460 Phosphate + 16 L-Glutamine + 28 L-Glutamate + 460 ADP + 9 L-Methionine + 14 L-Serine + 25 L-Alanine + 28 L-Aspartate + 19 Glycine + 13 L-Asparagine + 11 L-Arginine + 5 L-Tryptophan + 21 L-Phenylalanine + 35 L-Lysine + 20 L-Tyrosine + 12 L-Threonine + 5 L-Cysteine + 34 L-Leucine + 5 L-Histidine + 20 L-Valine + 10 L-Proline + 25 L-Isoleucine in the cytoplasm. r_PAS_chr1-4_0314_subunit_degradation, no gene assigned.
- PAS_chr1-4_0325_peptide → PAS_chr1-4_0325_translocate_1 in the cytoplasm. PAS_chr1-4_0325_Post_translation_PSTA_sec_RAC_complex, no gene assigned.
- H2O + ATP + PAS_chr1-4_0325_translocate_1 → H+ + Phosphate + ADP + PAS_chr1-4_0325_translocate_2 in the cytoplasm. PAS_chr1-4_0325_Post_translation_PSTA_sec_Ssa1_Ydj1_Snl1_complex, no gene assigned.
- PAS_chr1-4_0325_translocate_2 → PAS_chr1-4_0325_translocate_3 in the cytoplasm. PAS_chr1-4_0325_Post_translation_PSTA_sec_SEC61SEC63C_complex, no gene assigned.
- PAS_chr1-4_0329_peptide → PAS_chr1-4_0329_folding in the cytoplasm. PAS_chr1-4_0329 folding into c, no gene assigned.
- PAS_chr1-4_0329_folding → PAS_chr1-4_0329_misfolding in the cytoplasm. PAS_chr1-4_0329 Misfolding, no gene assigned.
- PAS_chr1-4_0329_misfolding → PAS_chr1-4_0329_subunit in the cytoplasm. PAS_chr1-4_0329 Misfolding, no gene assigned.
- 184 H2O + 184 ATP + PAS_chr1-4_0329_subunit → 184 H+ + 184 Phosphate + 4 L-Glutamine + 5 L-Glutamate + 184 ADP + 2 L-Methionine + 6 L-Serine + 6 L-Alanine + 12 L-Aspartate + 8 Glycine + 6 L-Asparagine + 5 L-Arginine + 2 L-Tryptophan + 9 L-Phenylalanine + 11 L-Lysine + 6 L-Tyrosine + 12 L-Threonine + 2 L-Cysteine + 9 L-Leucine + 5 L-Histidine + 9 L-Valine + 11 L-Proline + 13 L-Isoleucine in the cytoplasm. r_PAS_chr1-4_0329_subunit_degradation, no gene assigned.
- PAS_chr1-4_0338_peptide → PAS_chr1-4_0338_folding in the cytoplasm. PAS_chr1-4_0338 folding into c, no gene assigned.
- PAS_chr1-4_0338_folding → PAS_chr1-4_0338_misfolding in the cytoplasm. PAS_chr1-4_0338 Misfolding, no gene assigned.
- PAS_chr1-4_0338_misfolding → PAS_chr1-4_0338_subunit in the cytoplasm. PAS_chr1-4_0338 Misfolding, no gene assigned.
- 713 H2O + 713 ATP + PAS_chr1-4_0338_subunit → 713 H+ + 713 Phosphate + 30 L-Glutamine + 38 L-Glutamate + 713 ADP + 11 L-Methionine + 36 L-Serine + 57 L-Alanine + 39 L-Aspartate + 35 Glycine + 13 L-Asparagine + 20 L-Arginine + 11 L-Tryptophan + 20 L-Phenylalanine + 47 L-Lysine + 22 L-Tyrosine + 32 L-Threonine + 3 L-Cysteine + 43 L-Leucine + 14 L-Histidine + 26 L-Valine + 21 L-Proline + 32 L-Isoleucine in the cytoplasm. r_PAS_chr1-4_0338_subunit_degradation, no gene assigned.
- PAS_chr1-4_0367_peptide → PAS_chr1-4_0367_translocate_1 in the cytoplasm. PAS_chr1-4_0367_Post_translation_PSTA_sec_RAC_complex, no gene assigned.
- H2O + ATP + PAS_chr1-4_0367_translocate_1 → H+ + Phosphate + ADP + PAS_chr1-4_0367_translocate_2 in the cytoplasm. PAS_chr1-4_0367_Post_translation_PSTA_sec_Ssa1_Ydj1_Snl1_complex, no gene assigned.
- PAS_chr1-4_0367_translocate_2 → PAS_chr1-4_0367_translocate_3 in the cytoplasm. PAS_chr1-4_0367_Post_translation_PSTA_sec_SEC61SEC63C_complex, no gene assigned.
- PAS_chr1-4_0380_peptide → PAS_chr1-4_0380_folding in the cytoplasm. PAS_chr1-4_0380 folding into c, no gene assigned.
- PAS_chr1-4_0380_folding → PAS_chr1-4_0380_misfolding in the cytoplasm. PAS_chr1-4_0380 Misfolding, no gene assigned.
- PAS_chr1-4_0380_misfolding → PAS_chr1-4_0380_subunit in the cytoplasm. PAS_chr1-4_0380 Misfolding, no gene assigned.
- 1319 H2O + 1319 ATP + PAS_chr1-4_0380_subunit → 1319 H+ + 1319 Phosphate + 60 L-Glutamine + 63 L-Glutamate + 1319 ADP + 25 L-Methionine + 107 L-Serine + 59 L-Alanine + 53 L-Aspartate + 42 Glycine + 69 L-Asparagine + 47 L-Arginine + 5 L-Tryptophan + 41 L-Phenylalanine + 64 L-Lysine + 32 L-Tyrosine + 47 L-Threonine + 11 L-Cysteine + 115 L-Leucine + 29 L-Histidine + 56 L-Valine + 34 L-Proline + 57 L-Isoleucine in the cytoplasm. r_PAS_chr1-4_0380_subunit_degradation, no gene assigned.
- PAS_chr1-4_0381_peptide → PAS_chr1-4_0381_translocate_1 in the cytoplasm. PAS_chr1-4_0381_Post_translation_PSTA_sec_RAC_complex, no gene assigned.
- H2O + ATP + PAS_chr1-4_0381_translocate_1 → H+ + Phosphate + ADP + PAS_chr1-4_0381_translocate_2 in the cytoplasm. PAS_chr1-4_0381_Post_translation_PSTA_sec_Ssa1_Ydj1_Snl1_complex, no gene assigned.
- PAS_chr1-4_0381_translocate_2 → PAS_chr1-4_0381_translocate_3 in the cytoplasm. PAS_chr1-4_0381_Post_translation_PSTA_sec_SEC61SEC63C_complex, no gene assigned.
- Dolichyl phosphate D-mannose + PAS_chr1-4_0381 → Dolichyl phosphate + PAS_chr1-4_0381_OG_M1 in the endoplasmic reticulum. PAS_chr1-4_0381_OG_EROG_Pmt2p_Pmt5p_Pmt1p_Pmt6p_Pmt4p_complex ER O-glycosylation, no gene assigned.
- PAS_chr1-4_0390_peptide → PAS_chr1-4_0390_folding in the cytoplasm. PAS_chr1-4_0390 folding into c, no gene assigned.
- PAS_chr1-4_0390_folding → PAS_chr1-4_0390_misfolding in the cytoplasm. PAS_chr1-4_0390 Misfolding, no gene assigned.
- PAS_chr1-4_0390_misfolding → PAS_chr1-4_0390_subunit in the cytoplasm. PAS_chr1-4_0390 Misfolding, no gene assigned.
- 743 H2O + 743 ATP + PAS_chr1-4_0390_subunit → 743 H+ + 743 Phosphate + 19 L-Glutamine + 44 L-Glutamate + 743 ADP + 10 L-Methionine + 47 L-Serine + 22 L-Alanine + 32 L-Aspartate + 30 Glycine + 29 L-Asparagine + 27 L-Arginine + 9 L-Tryptophan + 18 L-Phenylalanine + 47 L-Lysine + 29 L-Tyrosine + 42 L-Threonine + 6 L-Cysteine + 56 L-Leucine + 16 L-Histidine + 36 L-Valine + 19 L-Proline + 35 L-Isoleucine in the cytoplasm. r_PAS_chr1-4_0390_subunit_degradation, no gene assigned.
- PAS_chr1-4_0392_peptide → PAS_chr1-4_0392_folding in the cytoplasm. PAS_chr1-4_0392 folding into c, no gene assigned.
- PAS_chr1-4_0392_folding → PAS_chr1-4_0392_misfolding in the cytoplasm. PAS_chr1-4_0392 Misfolding, no gene assigned.
- PAS_chr1-4_0392_misfolding → PAS_chr1-4_0392_subunit in the cytoplasm. PAS_chr1-4_0392 Misfolding, no gene assigned.
- 292 H2O + 292 ATP + PAS_chr1-4_0392_subunit → 292 H+ + 292 Phosphate + 15 L-Glutamine + 15 L-Glutamate + 292 ADP + 4 L-Methionine + 19 L-Serine + 13 L-Alanine + 11 L-Aspartate + 17 Glycine + 3 L-Asparagine + 10 L-Arginine + 3 L-Tryptophan + 11 L-Phenylalanine + 10 L-Lysine + L-Tyrosine + 13 L-Threonine + 3 L-Cysteine + 27 L-Leucine + 4 L-Histidine + 16 L-Valine + 11 L-Proline + 20 L-Isoleucine in the cytoplasm. r_PAS_chr1-4_0392_subunit_degradation, no gene assigned.
- PAS_chr1-4_0393_peptide → PAS_chr1-4_0393_folding in the cytoplasm. PAS_chr1-4_0393 folding into c, no gene assigned.
- PAS_chr1-4_0393_folding → PAS_chr1-4_0393_misfolding in the cytoplasm. PAS_chr1-4_0393 Misfolding, no gene assigned.
- PAS_chr1-4_0393_misfolding → PAS_chr1-4_0393_subunit in the cytoplasm. PAS_chr1-4_0393 Misfolding, no gene assigned.
- 384 H2O + 384 ATP + PAS_chr1-4_0393_subunit → 384 H+ + 384 Phosphate + 7 L-Glutamine + 25 L-Glutamate + 384 ADP + 11 L-Methionine + 15 L-Serine + 33 L-Alanine + 17 L-Aspartate + 25 Glycine + 7 L-Asparagine + 11 L-Arginine + L-Tryptophan + 12 L-Phenylalanine + 24 L-Lysine + 5 L-Tyrosine + 11 L-Threonine + 7 L-Cysteine + 24 L-Leucine + 5 L-Histidine + 27 L-Valine + 10 L-Proline + 20 L-Isoleucine in the cytoplasm. r_PAS_chr1-4_0393_subunit_degradation, no gene assigned.
- PAS_chr1-4_0394_peptide → PAS_chr1-4_0394_translocate_1 in the cytoplasm. PAS_chr1-4_0394_Post_translation_PSTA_sec_RAC_complex, no gene assigned.
- H2O + ATP + PAS_chr1-4_0394_translocate_1 → H+ + Phosphate + ADP + PAS_chr1-4_0394_translocate_2 in the cytoplasm. PAS_chr1-4_0394_Post_translation_PSTA_sec_Ssa1_Ydj1_Snl1_complex, no gene assigned.
- PAS_chr1-4_0394_translocate_2 → PAS_chr1-4_0394_translocate_3 in the cytoplasm. PAS_chr1-4_0394_Post_translation_PSTA_sec_SEC61SEC63C_complex, no gene assigned.
- 2 Dolichyl phosphate D-mannose + PAS_chr1-4_0394 → 2 Dolichyl phosphate + PAS_chr1-4_0394_OG_M1 in the endoplasmic reticulum. PAS_chr1-4_0394_OG_EROG_Pmt2p_Pmt5p_Pmt1p_Pmt6p_Pmt4p_complex ER O-glycosylation, no gene assigned.
- PAS_chr1-4_0417_peptide → PAS_chr1-4_0417_translocate_1 in the cytoplasm. PAS_chr1-4_0417_Post_translation_PSTA_sec_RAC_complex, no gene assigned.
- H2O + ATP + PAS_chr1-4_0417_translocate_1 → H+ + Phosphate + ADP + PAS_chr1-4_0417_translocate_2 in the cytoplasm. PAS_chr1-4_0417_Post_translation_PSTA_sec_Ssa1_Ydj1_Snl1_complex, no gene assigned.
- PAS_chr1-4_0417_translocate_2 → PAS_chr1-4_0417_translocate_3 in the cytoplasm. PAS_chr1-4_0417_Post_translation_PSTA_sec_SEC61SEC63C_complex, no gene assigned.
- PAS_chr1-4_0426_peptide → PAS_chr1-4_0426_translocate_1 in the cytoplasm. PAS_chr1-4_0426_Post_translation_PSTA_sec_RAC_complex, no gene assigned.
- H2O + ATP + PAS_chr1-4_0426_translocate_1 → H+ + Phosphate + ADP + PAS_chr1-4_0426_translocate_2 in the cytoplasm. PAS_chr1-4_0426_Post_translation_PSTA_sec_Ssa1_Ydj1_Snl1_complex, no gene assigned.
- PAS_chr1-4_0426_translocate_2 → PAS_chr1-4_0426_translocate_3 in the cytoplasm. PAS_chr1-4_0426_Post_translation_PSTA_sec_SEC61SEC63C_complex, no gene assigned.
- PAS_chr1-4_0429_peptide → PAS_chr1-4_0429_folding in the cytoplasm. PAS_chr1-4_0429 folding into c, no gene assigned.
- PAS_chr1-4_0429_folding → PAS_chr1-4_0429_misfolding in the cytoplasm. PAS_chr1-4_0429 Misfolding, no gene assigned.
- PAS_chr1-4_0429_misfolding → PAS_chr1-4_0429_subunit in the cytoplasm. PAS_chr1-4_0429 Misfolding, no gene assigned.
- 366 H2O + 366 ATP + PAS_chr1-4_0429_subunit → 366 H+ + 366 Phosphate + 11 L-Glutamine + 24 L-Glutamate + 366 ADP + 8 L-Methionine + 18 L-Serine + 15 L-Alanine + 20 L-Aspartate + 11 Glycine + 18 L-Asparagine + 7 L-Arginine + 6 L-Tryptophan + 13 L-Phenylalanine + 25 L-Lysine + 7 L-Tyrosine + 18 L-Threonine + 6 L-Cysteine + 29 L-Leucine + 8 L-Histidine + 12 L-Valine + 11 L-Proline + 16 L-Isoleucine in the cytoplasm. r_PAS_chr1-4_0429_subunit_degradation, no gene assigned.
- PAS_chr1-4_0441_peptide → PAS_chr1-4_0441_translocate_1 in the cytoplasm. PAS_chr1-4_0441_Post_translation_PSTA_sec_RAC_complex, no gene assigned.
- H2O + ATP + PAS_chr1-4_0441_translocate_1 → H+ + Phosphate + ADP + PAS_chr1-4_0441_translocate_2 in the cytoplasm. PAS_chr1-4_0441_Post_translation_PSTA_sec_Ssa1_Ydj1_Snl1_complex, no gene assigned.
- PAS_chr1-4_0441_translocate_2 → PAS_chr1-4_0441_translocate_3 in the cytoplasm. PAS_chr1-4_0441_Post_translation_PSTA_sec_SEC61SEC63C_complex, no gene assigned.
- PAS_chr1-4_0447_peptide → PAS_chr1-4_0447_folding in the cytoplasm. PAS_chr1-4_0447 folding into c, no gene assigned.
- PAS_chr1-4_0447_folding → PAS_chr1-4_0447_misfolding in the cytoplasm. PAS_chr1-4_0447 Misfolding, no gene assigned.
- PAS_chr1-4_0447_misfolding → PAS_chr1-4_0447_subunit in the cytoplasm. PAS_chr1-4_0447 Misfolding, no gene assigned.
- 616 H2O + 616 ATP + PAS_chr1-4_0447_subunit → 616 H+ + 616 Phosphate + 19 L-Glutamine + 28 L-Glutamate + 616 ADP + 10 L-Methionine + 55 L-Serine + 25 L-Alanine + 18 L-Aspartate + 31 Glycine + 23 L-Asparagine + 20 L-Arginine + 5 L-Tryptophan + 20 L-Phenylalanine + 22 L-Lysine + 14 L-Tyrosine + 25 L-Threonine + 11 L-Cysteine + 48 L-Leucine + 10 L-Histidine + 37 L-Valine + 19 L-Proline + 35 L-Isoleucine in the cytoplasm. r_PAS_chr1-4_0447_subunit_degradation, no gene assigned.
- PAS_chr1-4_0448_peptide → PAS_chr1-4_0448_translocate_1 in the cytoplasm. PAS_chr1-4_0448_Post_translation_PSTA_sec_RAC_complex, no gene assigned.
- H2O + ATP + PAS_chr1-4_0448_translocate_1 → H+ + Phosphate + ADP + PAS_chr1-4_0448_translocate_2 in the cytoplasm. PAS_chr1-4_0448_Post_translation_PSTA_sec_Ssa1_Ydj1_Snl1_complex, no gene assigned.
- PAS_chr1-4_0448_translocate_2 → PAS_chr1-4_0448_translocate_3 in the cytoplasm. PAS_chr1-4_0448_Post_translation_PSTA_sec_SEC61SEC63C_complex, no gene assigned.
- PAS_chr1-4_0450_peptide → PAS_chr1-4_0450_folding in the cytoplasm. PAS_chr1-4_0450 folding into c, no gene assigned.
- PAS_chr1-4_0450_folding → PAS_chr1-4_0450_misfolding in the cytoplasm. PAS_chr1-4_0450 Misfolding, no gene assigned.
- PAS_chr1-4_0450_misfolding → PAS_chr1-4_0450_subunit in the cytoplasm. PAS_chr1-4_0450 Misfolding, no gene assigned.
- 395 H2O + 395 ATP + PAS_chr1-4_0450_subunit → 395 H+ + 395 Phosphate + 9 L-Glutamine + 27 L-Glutamate + 395 ADP + 4 L-Methionine + 19 L-Serine + 26 L-Alanine + 19 L-Aspartate + 17 Glycine + 16 L-Asparagine + 7 L-Arginine + 5 L-Tryptophan + 11 L-Phenylalanine + 31 L-Lysine + 11 L-Tyrosine + 14 L-Threonine + L-Cysteine + 28 L-Leucine + 4 L-Histidine + 22 L-Valine + 9 L-Proline + 25 L-Isoleucine in the cytoplasm. r_PAS_chr1-4_0450_subunit_degradation, no gene assigned.
- PAS_chr1-4_0463_peptide → PAS_chr1-4_0463_folding in the cytoplasm. PAS_chr1-4_0463 folding into c, no gene assigned.
- PAS_chr1-4_0463_folding → PAS_chr1-4_0463_misfolding in the cytoplasm. PAS_chr1-4_0463 Misfolding, no gene assigned.
- PAS_chr1-4_0463_misfolding → PAS_chr1-4_0463_subunit in the cytoplasm. PAS_chr1-4_0463 Misfolding, no gene assigned.
- 598 H2O + 598 ATP + PAS_chr1-4_0463_subunit → 598 H+ + 598 Phosphate + 24 L-Glutamine + 50 L-Glutamate + 598 ADP + 6 L-Methionine + 24 L-Serine + 28 L-Alanine + 24 L-Aspartate + 27 Glycine + 23 L-Asparagine + 21 L-Arginine + 6 L-Tryptophan + 20 L-Phenylalanine + 45 L-Lysine + 18 L-Tyrosine + 14 L-Threonine + 9 L-Cysteine + 39 L-Leucine + 8 L-Histidine + 30 L-Valine + 19 L-Proline + 26 L-Isoleucine in the cytoplasm. r_PAS_chr1-4_0463_subunit_degradation, no gene assigned.
- PAS_chr1-4_0470_peptide → PAS_chr1-4_0470_translocate_1 in the cytoplasm. PAS_chr1-4_0470_Post_translation_PSTA_sec_RAC_complex, no gene assigned.
- H2O + ATP + PAS_chr1-4_0470_translocate_1 → H+ + Phosphate + ADP + PAS_chr1-4_0470_translocate_2 in the cytoplasm. PAS_chr1-4_0470_Post_translation_PSTA_sec_Ssa1_Ydj1_Snl1_complex, no gene assigned.
- PAS_chr1-4_0470_translocate_2 → PAS_chr1-4_0470_translocate_3 in the cytoplasm. PAS_chr1-4_0470_Post_translation_PSTA_sec_SEC61SEC63C_complex, no gene assigned.
- PAS_chr1-4_0475_peptide → PAS_chr1-4_0475_translocate_1 in the cytoplasm. PAS_chr1-4_0475_Post_translation_PSTA_sec_RAC_complex, no gene assigned.
- H2O + ATP + PAS_chr1-4_0475_translocate_1 → H+ + Phosphate + ADP + PAS_chr1-4_0475_translocate_2 in the cytoplasm. PAS_chr1-4_0475_Post_translation_PSTA_sec_Ssa1_Ydj1_Snl1_complex, no gene assigned.
- PAS_chr1-4_0475_translocate_2 → PAS_chr1-4_0475_translocate_3 in the cytoplasm. PAS_chr1-4_0475_Post_translation_PSTA_sec_SEC61SEC63C_complex, no gene assigned.
- PAS_chr1-4_0479_peptide → PAS_chr1-4_0479_translocate_1 in the cytoplasm. PAS_chr1-4_0479_Post_translation_PSTA_sec_RAC_complex, no gene assigned.
- H2O + ATP + PAS_chr1-4_0479_translocate_1 → H+ + Phosphate + ADP + PAS_chr1-4_0479_translocate_2 in the cytoplasm. PAS_chr1-4_0479_Post_translation_PSTA_sec_Ssa1_Ydj1_Snl1_complex, no gene assigned.
- PAS_chr1-4_0479_translocate_2 → PAS_chr1-4_0479_translocate_3 in the cytoplasm. PAS_chr1-4_0479_Post_translation_PSTA_sec_SEC61SEC63C_complex, no gene assigned.
- PAS_chr1-4_0489_peptide → PAS_chr1-4_0489_folding in the cytoplasm. PAS_chr1-4_0489 folding into c, no gene assigned.
- PAS_chr1-4_0489_folding → PAS_chr1-4_0489_misfolding in the cytoplasm. PAS_chr1-4_0489 Misfolding, no gene assigned.
- PAS_chr1-4_0489_misfolding → PAS_chr1-4_0489_subunit in the cytoplasm. PAS_chr1-4_0489 Misfolding, no gene assigned.
- 512 H2O + 512 ATP + PAS_chr1-4_0489_subunit → 512 H+ + 512 Phosphate + 13 L-Glutamine + 25 L-Glutamate + 512 ADP + 5 L-Methionine + 38 L-Serine + 37 L-Alanine + 18 L-Aspartate + 31 Glycine + 17 L-Asparagine + 14 L-Arginine + 2 L-Tryptophan + 16 L-Phenylalanine + 20 L-Lysine + 14 L-Tyrosine + 25 L-Threonine + L-Cysteine + 37 L-Leucine + 14 L-Histidine + 29 L-Valine + 15 L-Proline + 24 L-Isoleucine in the cytoplasm. r_PAS_chr1-4_0489_subunit_degradation, no gene assigned.
- PAS_chr1-4_0496_peptide → PAS_chr1-4_0496_folding in the cytoplasm. PAS_chr1-4_0496 folding into c, no gene assigned.
- PAS_chr1-4_0496_folding → PAS_chr1-4_0496_misfolding in the cytoplasm. PAS_chr1-4_0496 Misfolding, no gene assigned.
- PAS_chr1-4_0496_misfolding → PAS_chr1-4_0496_subunit in the cytoplasm. PAS_chr1-4_0496 Misfolding, no gene assigned.
- 642 H2O + 642 ATP + PAS_chr1-4_0496_subunit → 642 H+ + 642 Phosphate + 26 L-Glutamine + 42 L-Glutamate + 642 ADP + 6 L-Methionine + 41 L-Serine + 26 L-Alanine + 23 L-Aspartate + 31 Glycine + 32 L-Asparagine + 20 L-Arginine + 6 L-Tryptophan + 25 L-Phenylalanine + 33 L-Lysine + 17 L-Tyrosine + 22 L-Threonine + 4 L-Cysteine + 55 L-Leucine + 6 L-Histidine + 33 L-Valine + 21 L-Proline + 26 L-Isoleucine in the cytoplasm. r_PAS_chr1-4_0496_subunit_degradation, no gene assigned.
- PAS_chr1-4_0519_peptide → PAS_chr1-4_0519_folding in the cytoplasm. PAS_chr1-4_0519 folding into c, no gene assigned.
- PAS_chr1-4_0519_folding → PAS_chr1-4_0519_misfolding in the cytoplasm. PAS_chr1-4_0519 Misfolding, no gene assigned.
- PAS_chr1-4_0519_misfolding → PAS_chr1-4_0519_subunit in the cytoplasm. PAS_chr1-4_0519 Misfolding, no gene assigned.
- 661 H2O + 661 ATP + PAS_chr1-4_0519_subunit → 661 H+ + 661 Phosphate + 25 L-Glutamine + 65 L-Glutamate + 661 ADP + 9 L-Methionine + 44 L-Serine + 35 L-Alanine + 39 L-Aspartate + 10 Glycine + 39 L-Asparagine + 26 L-Arginine + 5 L-Tryptophan + 18 L-Phenylalanine + 46 L-Lysine + 19 L-Tyrosine + 23 L-Threonine + 5 L-Cysteine + 37 L-Leucine + 12 L-Histidine + 15 L-Valine + 21 L-Proline + 17 L-Isoleucine in the cytoplasm. r_PAS_chr1-4_0519_subunit_degradation, no gene assigned.
- PAS_chr1-4_0524_peptide → PAS_chr1-4_0524_folding in the cytoplasm. PAS_chr1-4_0524 folding into c, no gene assigned.
- PAS_chr1-4_0524_folding → PAS_chr1-4_0524_misfolding in the cytoplasm. PAS_chr1-4_0524 Misfolding, no gene assigned.
- PAS_chr1-4_0524_misfolding → PAS_chr1-4_0524_subunit in the cytoplasm. PAS_chr1-4_0524 Misfolding, no gene assigned.
- 618 H2O + 618 ATP + PAS_chr1-4_0524_subunit → 618 H+ + 618 Phosphate + 18 L-Glutamine + 33 L-Glutamate + 618 ADP + 7 L-Methionine + 36 L-Serine + 26 L-Alanine + 28 L-Aspartate + 31 Glycine + 25 L-Asparagine + 12 L-Arginine + 6 L-Tryptophan + 23 L-Phenylalanine + 32 L-Lysine + 16 L-Tyrosine + 35 L-Threonine + 9 L-Cysteine + 47 L-Leucine + 17 L-Histidine + 29 L-Valine + 16 L-Proline + 31 L-Isoleucine in the cytoplasm. r_PAS_chr1-4_0524_subunit_degradation, no gene assigned.
- PAS_chr1-4_0534_peptide → PAS_chr1-4_0534_folding in the cytoplasm. PAS_chr1-4_0534 folding into c, no gene assigned.
- PAS_chr1-4_0534_folding → PAS_chr1-4_0534_misfolding in the cytoplasm. PAS_chr1-4_0534 Misfolding, no gene assigned.
- PAS_chr1-4_0534_misfolding → PAS_chr1-4_0534_subunit in the cytoplasm. PAS_chr1-4_0534 Misfolding, no gene assigned.
- 1144 H2O + 1144 ATP + PAS_chr1-4_0534_subunit → 1144 H+ + 1144 Phosphate + 24 L-Glutamine + 57 L-Glutamate + 1144 ADP + 26 L-Methionine + 59 L-Serine + 48 L-Alanine + 61 L-Aspartate + 58 Glycine + 38 L-Asparagine + 32 L-Arginine + 20 L-Tryptophan + 34 L-Phenylalanine + 76 L-Lysine + 26 L-Tyrosine + 49 L-Threonine + 11 L-Cysteine + 76 L-Leucine + 19 L-Histidine + 63 L-Valine + 49 L-Proline + 55 L-Isoleucine in the cytoplasm. r_PAS_chr1-4_0534_subunit_degradation, no gene assigned.
- PAS_chr1-4_0545_peptide → PAS_chr1-4_0545_folding in the cytoplasm. PAS_chr1-4_0545 folding into c, no gene assigned.
- PAS_chr1-4_0545_folding → PAS_chr1-4_0545_misfolding in the cytoplasm. PAS_chr1-4_0545 Misfolding, no gene assigned.
- PAS_chr1-4_0545_misfolding → PAS_chr1-4_0545_subunit in the cytoplasm. PAS_chr1-4_0545 Misfolding, no gene assigned.
- 534 H2O + 534 ATP + PAS_chr1-4_0545_subunit → 534 H+ + 534 Phosphate + 18 L-Glutamine + 14 L-Glutamate + 534 ADP + 5 L-Methionine + 31 L-Serine + 31 L-Alanine + 33 L-Aspartate + 24 Glycine + 26 L-Asparagine + 19 L-Arginine + 3 L-Tryptophan + 15 L-Phenylalanine + 23 L-Lysine + 16 L-Tyrosine + 27 L-Threonine + 6 L-Cysteine + 35 L-Leucine + 4 L-Histidine + 29 L-Valine + 16 L-Proline + 37 L-Isoleucine in the cytoplasm. r_PAS_chr1-4_0545_subunit_degradation, no gene assigned.
- PAS_chr1-4_0551_peptide → PAS_chr1-4_0551_folding in the cytoplasm. PAS_chr1-4_0551 folding into c, no gene assigned.
- PAS_chr1-4_0551_folding → PAS_chr1-4_0551_misfolding in the cytoplasm. PAS_chr1-4_0551 Misfolding, no gene assigned.
- PAS_chr1-4_0551_misfolding → PAS_chr1-4_0551_subunit in the cytoplasm. PAS_chr1-4_0551 Misfolding, no gene assigned.
- 1752 H2O + 1752 ATP + PAS_chr1-4_0551_subunit → 1752 H+ + 1752 Phosphate + 53 L-Glutamine + 86 L-Glutamate + 1752 ADP + 29 L-Methionine + 126 L-Serine + 98 L-Alanine + 85 L-Aspartate + 111 Glycine + 67 L-Asparagine + 61 L-Arginine + 16 L-Tryptophan + 55 L-Phenylalanine + 62 L-Lysine + 33 L-Tyrosine + 62 L-Threonine + 15 L-Cysteine + 132 L-Leucine + 21 L-Histidine + 92 L-Valine + 63 L-Proline + 82 L-Isoleucine in the cytoplasm. r_PAS_chr1-4_0551_subunit_degradation, no gene assigned.
- PAS_chr1-4_0561_peptide → PAS_chr1-4_0561_folding in the cytoplasm. PAS_chr1-4_0561 folding into c, no gene assigned.
- PAS_chr1-4_0561_folding → PAS_chr1-4_0561_misfolding in the cytoplasm. PAS_chr1-4_0561 Misfolding, no gene assigned.
- PAS_chr1-4_0561_misfolding → PAS_chr1-4_0561_subunit in the cytoplasm. PAS_chr1-4_0561 Misfolding, no gene assigned.
- 644 H2O + 644 ATP + PAS_chr1-4_0561_subunit → 644 H+ + 644 Phosphate + 22 L-Glutamine + 39 L-Glutamate + 644 ADP + 10 L-Methionine + 24 L-Serine + 36 L-Alanine + 28 L-Aspartate + 38 Glycine + 18 L-Asparagine + 20 L-Arginine + 3 L-Tryptophan + 21 L-Phenylalanine + 36 L-Lysine + 19 L-Tyrosine + 26 L-Threonine + 6 L-Cysteine + 53 L-Leucine + 9 L-Histidine + 28 L-Valine + 27 L-Proline + 34 L-Isoleucine in the cytoplasm. r_PAS_chr1-4_0561_subunit_degradation, no gene assigned.
- PAS_chr1-4_0566_peptide → PAS_chr1-4_0566_folding in the cytoplasm. PAS_chr1-4_0566 folding into c, no gene assigned.
- PAS_chr1-4_0566_folding → PAS_chr1-4_0566_misfolding in the cytoplasm. PAS_chr1-4_0566 Misfolding, no gene assigned.
- PAS_chr1-4_0566_misfolding → PAS_chr1-4_0566_subunit in the cytoplasm. PAS_chr1-4_0566 Misfolding, no gene assigned.
- 495 H2O + 495 ATP + PAS_chr1-4_0566_subunit → 495 H+ + 495 Phosphate + 14 L-Glutamine + 21 L-Glutamate + 495 ADP + 10 L-Methionine + 33 L-Serine + 15 L-Alanine + 17 L-Aspartate + 21 Glycine + 24 L-Asparagine + 8 L-Arginine + 3 L-Tryptophan + 22 L-Phenylalanine + 22 L-Lysine + 17 L-Tyrosine + 20 L-Threonine + 7 L-Cysteine + 42 L-Leucine + 18 L-Histidine + 21 L-Valine + 18 L-Proline + 29 L-Isoleucine in the cytoplasm. r_PAS_chr1-4_0566_subunit_degradation, no gene assigned.
- PAS_chr1-4_0579_peptide → PAS_chr1-4_0579_folding in the cytoplasm. PAS_chr1-4_0579 folding into c, no gene assigned.
- PAS_chr1-4_0579_folding → PAS_chr1-4_0579_misfolding in the cytoplasm. PAS_chr1-4_0579 Misfolding, no gene assigned.
- PAS_chr1-4_0579_misfolding → PAS_chr1-4_0579_subunit in the cytoplasm. PAS_chr1-4_0579 Misfolding, no gene assigned.